ppunew (SystemsBioinformatics/pub-data): Tyrosine metabolism
Organism: Pseudomonas putida KT2440
4 reactions and 10 genes.
The model file names no subsystems; reactions are grouped by the subsystem or pathway that their identifiers have in BiGG, VMH, KEGG or MetaCyc, so a group may be only a fragment of its pathway.

1. 3,4-Dihydroxyphenylethyleneglycol:NAD+ oxidoreductase (R04880)
   3,4-Dihydroxyphenylethyleneglycol + NAD+ ⇌ 3,4-Dihydroxymandelaldehyde + H+ + NADH  (cytosol)
   Genes: PP5278 or PP2589 or PP2680 or PP5258 or PP3463 or PP0545 or PP2694 or PP3357

2. 4-Maleylacetoacetate cis-trans-isomerase (R03181)
   4-Maleylacetoacetate → 4-Fumarylacetoacetate  (cytosol)
   Genes: PP4619

3. L-Tyrosine carboxy-lyase (R00736)
   L-Tyrosine → Tyramine + CO2  (cytosol)
   Genes: PP2552

4. 3-Hydroxy-L-tyrosine carboxy-lyase (R02080)
   3,4-Dihydroxy-L-phenylalanine → 4-(2-Aminoethyl)-1,2-benzenediol + CO2  (cytosol)
   Genes: PP2552